Protein export - Klebsiella michiganensis KCTC 1686
KEGG pathway kox03060
Organism: Klebsiella michiganensis KCTC 1686 (Prokaryotes > Bacteria > Enterobacteria > Klebsiella)
The steps and any description are KEGG's general ones. This genome's genes are matched to them by orthology.
Class: Genetic Information Processing > Folding, sorting and degradation

The protein export is the active transport of proteins from the cytoplasm to the exterior of the cell, or to the periplasmic compartment in Gram-negative bacteria. The sec dependent pathway is the general protein export system that transports newly synthesized proteins into or across the cell membrane. The translocation channel is formed from a conserved trimeric membrane protein complex, called the Sec61/SecY complex. The twin-arginine translocation (Tat) pathway is another protein transport system that transports folded proteins in bacteria, archaea, and chloroplasts. Many Tat systems comprise three functionally different membrane proteins, TatA, TatB, and TatC, but TatA and TatE seem to have overlapping functions, with TatA having by far the more important role.

Genes
- secY (KOX_04275): preprotein translocase subunit SecY [K03076]
- secE (KOX_07880): preprotein translocase subunit SecE [K03073]
- secG (KOX_03680): preprotein translocase subunit SecG [K03075]
- secD (KOX_12535): preprotein translocase subunit SecD [K03072]
- secF (KOX_12540): preprotein translocase subunit SecF [K03074]
- yajC (KOX_12530): preprotein translocase subunit YajC [K03210]
- KOX_06595: membrane protein insertase [K03217]
- KOX_10965: preprotein translocase subunit SecA [K03070; EC 7.4.2.8]
- KOX_05815: preprotein translocase subunit SecB [K03071]
- KOX_10960: SecA regulator SecM [K13301]
- KOX_00090: signal recognition particle protein [K03106; EC 3.6.5.4]
- KOX_04900: signal recognition particle-docking protein FtsY [K03110]
- tatA (KOX_07790): twin arginine translocase protein A [K03116]
- KOX_07795: sec-independent translocase [K03117]
- KOX_07800: twin-arginine protein translocation system subunit TatC [K03118]
- tatE (KOX_14190): twin arginine translocase protein E [K03425]
- KOX_27555: signal peptidase I [K03100; EC 3.4.21.89]
- lspA (KOX_10535): lipoprotein signal peptidase [K03101; EC 3.4.23.36]
